filtered-Reactions.tbl (DriesClose/Validation-PaRMMoSaHN): phosphatidylcholine biosynthesis II
Organism: an organism or community that the file does not name
3 reactions and 1 gene.

- S-Adenosyl-L-methionine + Phosphoethanolamine ⇌ H+ + S-Adenosyl-homocysteine + N-Methylethanolamine phosphate in the cytosol. S-Adenosyl-L-methionine:ethanolamine-phosphate N-methyltransferase (EC 2.1.1.103), encoded by NOEMGP_10800.
- H+ + S-Adenosyl-homocysteine + Phosphocholine → S-Adenosyl-L-methionine + Phosphodimethylethanolamine in the cytosol. S-Adenosyl-L-methionine:phosphodimethylethanolamine N-methyltransferase (EC 2.1.1.103), encoded by NOEMGP_10800.
- S-Adenosyl-L-methionine + N-Methylethanolamine phosphate → H+ + S-Adenosyl-homocysteine + Phosphodimethylethanolamine in the cytosol. S-Adenosyl-L-methionine:methylethanolamine phosphate N-methyltransferase (EC 2.1.1.103), encoded by NOEMGP_10800.